A KEGG organism pathway
Organism: Mannheimia varigena USDA-ARS-USMARC-1388 (Prokaryotes > Bacteria > other Gammaproteobacteria > Mannheimia)
Derived from the reference map by orthology, which does not show that the pathway is active here.
Only part of this genome's gene assignments is listed here.

Genes
X875_16000: Crossover junction endodeoxyribonuclease RuvC [K01159; EC 3.1.21.10]
X875_9490: DNA polymerase I (POL I) [K02335; EC 2.7.7.7]
X875_5830: DNA polymerase III subunit alpha [K02337; EC 2.7.7.7]
X875_4320: DNA polymerase III subunit beta [K02338; EC 2.7.7.7]
X875_3440: DNA polymerase III subunit chi [K02339; EC 2.7.7.7]
X875_12580: DNA polymerase III subunit delta [K02340; EC 2.7.7.7]
X875_1920: DNA polymerase III subunit delta [K02341; EC 2.7.7.7]
X875_15530: DNA polymerase III, epsilon subunit [K02342; EC 2.7.7.7]
X875_13480: DNA polymerase III subunit gamma/tau [K02343; EC 2.7.7.7]
X875_3250: DNA polymerase III psi subunit protein [K02344; EC 2.7.7.7]
X875_15560: Primosomal replication protein n [K02686]
X875_12210: Single-stranded DNA-binding protein [K03111]
X875_8000: Single-stranded DNA-binding protein [K03111]
X875_14680: Holliday junction DNA helicase motor protein [K03550]
X875_14690: Holliday junction ATP-dependent DNA helicase RuvB [K03551; EC 5.6.2.4]
X875_4600: Protein RecA [K03553]
X875_4590: Regulatory protein recX [K03565]
X875_5350: Exodeoxyribonuclease V, alpha subunit [K03581; EC 3.1.11.5]
X875_7090: Exodeoxyribonuclease V [K03582; EC 3.1.11.5]
X875_18770: Exodeoxyribonuclease V, gamma subunit [K03583; EC 3.1.11.5]
X875_9030: DNA repair protein recO [K03584]
X875_14830: DNA replication and repair protein recF [K03629]
X875_3500: DNA repair protein recN [K03631]
X875_13380: RecQ protein [K03654; EC 5.6.2.4]
X875_80: ATP-dependent DNA helicase recG [K03655; EC 5.6.2.4]
X875_4540: DNA helicase II [K03657; EC 5.6.2.4]
X875_5480: Primosomal protein N' [K04066; EC 5.6.2.4]
X875_14810: Recombination protein recR [K06187]
X875_9670: Single-stranded-DNA-specific exonuclease recJ [K07462; EC 3.1.-.-]

The pathway described above: Homologous recombination - Mannheimia varigena USDA-ARS-USMARC-1388
KEGG pathway mve03440
Class: Genetic Information Processing > Replication and repair
